A KEGG organism pathway
Organism: Ralstonia solanacearum Po82 (Prokaryotes > Bacteria > Betaproteobacteria > Ralstonia) (part 1 of 9)
Derived from the reference map by orthology, which does not show that the pathway is active here.

Reaction sequence 1:
Step 1: Acetyl-[acyl-carrier protein] + Malonyl-[acyl-carrier protein] <=> Acetoacetyl-[acp]. Acetyl-[acyl-carrier protein] + Malonyl-[acyl-carrier protein] <=> Acetoacetyl-[acp] + CO2 + Acyl-carrier protein (R04355, EC 2.3.1.179, 2.3.1.41). Catalysed by 3-oxoacyl-[acyl-carrier-protein] synthase I: RSPO_c02971; 3-oxoacyl-[acyl-carrier-protein] synthase II: fabF1 (RSPO_c02312).
Step 2: Acetoacetyl-[acp] <=> (3R)-3-Hydroxybutanoyl-[acyl-carrier protein]. (3R)-3-Hydroxybutanoyl-[acyl-carrier protein] + NADP+ <=> Acetoacetyl-[acp] + NADPH + H+ (R04533, EC 1.1.1.100). Catalysed by 3-oxoacyl-[acyl-carrier protein] reductase: RSPO_c01247, fabG1 (RSPO_c02314), RSPO_c02850, RSPO_c02963, RSPO_m01519.
Step 3: (3R)-3-Hydroxybutanoyl-[acyl-carrier protein] <=> But-2-enoyl-[acyl-carrier protein]. (3R)-3-Hydroxybutanoyl-[acyl-carrier protein] <=> But-2-enoyl-[acyl-carrier protein] + H2O (R04428, EC 4.2.1.59). Catalysed by 3-hydroxyacyl-[acyl-carrier-protein] dehydratase: fabZ (RSPO_c01937).
Step 4: But-2-enoyl-[acyl-carrier protein] <=> Butyryl-[acp]. Butyryl-[acp] + NAD+ <=> But-2-enoyl-[acyl-carrier protein] + NADH + H+ (R04429, EC 1.3.1.9). Catalysed by enoyl-[acyl-carrier protein] reductase I: fabI (RSPO_c02199), fabI (RSPO_m01227). Alternatively: Butyryl-[acp] + NADP+ <=> But-2-enoyl-[acyl-carrier protein] + NADPH + H+ (R04430, EC 1.3.1.10). Catalysed by enoyl-[acyl-carrier protein] reductase I: fabI.
Step 5: Butyryl-[acp] + Malonyl-[acyl-carrier protein] <=> 3-Oxohexanoyl-[acp]. Butyryl-[acp] + Malonyl-[acyl-carrier protein] <=> 3-Oxohexanoyl-[acp] + CO2 + Acyl-carrier protein (R04952, EC 2.3.1.179, 2.3.1.41). Catalysed by 3-oxoacyl-[acyl-carrier-protein] synthase I: RSPO_c02971; 3-oxoacyl-[acyl-carrier-protein] synthase II: fabF1.
Step 6: 3-Oxohexanoyl-[acp] <=> (3R)-3-Hydroxyhexanoyl-[acyl-carrier protein]. (3R)-3-Hydroxyhexanoyl-[acyl-carrier protein] + NADP+ <=> 3-Oxohexanoyl-[acp] + NADPH + H+ (R04953, EC 1.1.1.100). Catalysed by 3-oxoacyl-[acyl-carrier protein] reductase: RSPO_c01247, fabG1, RSPO_c02850, RSPO_c02963, RSPO_m01519.
Step 7: (3R)-3-Hydroxyhexanoyl-[acyl-carrier protein] <=> trans-Hex-2-enoyl-[acp]. (3R)-3-Hydroxyhexanoyl-[acyl-carrier protein] <=> trans-Hex-2-enoyl-[acp] + H2O (R04954, EC 4.2.1.59). Catalysed by 3-hydroxyacyl-[acyl-carrier-protein] dehydratase: fabZ.
Step 8: trans-Hex-2-enoyl-[acp] <=> Hexanoyl-[acp]. Hexanoyl-[acp] + NAD+ <=> trans-Hex-2-enoyl-[acp] + NADH + H+ (R04955, EC 1.3.1.9). Catalysed by enoyl-[acyl-carrier protein] reductase I: fabI. Alternatively: Hexanoyl-[acp] + NADP+ <=> trans-Hex-2-enoyl-[acp] + NADPH + H+ (R04956, EC 1.3.1.10). Catalysed by enoyl-[acyl-carrier protein] reductase I: fabI.
Step 9: Hexanoyl-[acp] + Malonyl-[acyl-carrier protein] <=> 3-Oxooctanoyl-[acp]. Hexanoyl-[acp] + Malonyl-[acyl-carrier protein] <=> 3-Oxooctanoyl-[acp] + CO2 + Acyl-carrier protein (R04957, EC 2.3.1.179, 2.3.1.41). Catalysed by 3-oxoacyl-[acyl-carrier-protein] synthase I: RSPO_c02971; 3-oxoacyl-[acyl-carrier-protein] synthase II: fabF1.
Step 10: 3-Oxooctanoyl-[acp] <=> (3R)-3-Hydroxyoctanoyl-[acyl-carrier protein]. (3R)-3-Hydroxyoctanoyl-[acyl-carrier protein] + NADP+ <=> 3-Oxooctanoyl-[acp] + NADPH + H+ (R04536, EC 1.1.1.100). Catalysed by 3-oxoacyl-[acyl-carrier protein] reductase: RSPO_c01247, fabG1, RSPO_c02850, RSPO_c02963, RSPO_m01519.
Step 11: (3R)-3-Hydroxyoctanoyl-[acyl-carrier protein] <=> trans-Oct-2-enoyl-[acp]. (3R)-3-Hydroxyoctanoyl-[acyl-carrier protein] <=> trans-Oct-2-enoyl-[acp] + H2O (R04537, EC 4.2.1.59). Catalysed by 3-hydroxyacyl-[acyl-carrier-protein] dehydratase: fabZ.
Step 12: trans-Oct-2-enoyl-[acp] <=> Octanoyl-[acp]. Octanoyl-[acp] + NAD+ <=> trans-Oct-2-enoyl-[acp] + NADH + H+ (R04958, EC 1.3.1.9). Catalysed by enoyl-[acyl-carrier protein] reductase I: fabI. Alternatively: Octanoyl-[acp] + NADP+ <=> trans-Oct-2-enoyl-[acp] + NADPH + H+ (R04959, EC 1.3.1.10). Catalysed by enoyl-[acyl-carrier protein] reductase I: fabI.
Step 13: Octanoyl-[acp] + Malonyl-[acyl-carrier protein] <=> 3-Oxodecanoyl-[acp]. Octanoyl-[acp] + Malonyl-[acyl-carrier protein] <=> 3-Oxodecanoyl-[acp] + CO2 + Acyl-carrier protein (R04960, EC 2.3.1.179, 2.3.1.41). Catalysed by 3-oxoacyl-[acyl-carrier-protein] synthase I: RSPO_c02971; 3-oxoacyl-[acyl-carrier-protein] synthase II: fabF1.
Step 14: 3-Oxodecanoyl-[acp] <=> (3R)-3-Hydroxydecanoyl-[acyl-carrier protein]. (3R)-3-Hydroxydecanoyl-[acyl-carrier protein] + NADP+ <=> 3-Oxodecanoyl-[acp] + NADPH (R04534, EC 1.1.1.100). Catalysed by 3-oxoacyl-[acyl-carrier protein] reductase: RSPO_c01247, fabG1, RSPO_c02850, RSPO_c02963, RSPO_m01519.
Step 15: (3R)-3-Hydroxydecanoyl-[acyl-carrier protein] <=> trans-Dec-2-enoyl-[acp]. (3R)-3-Hydroxydecanoyl-[acyl-carrier protein] <=> trans-Dec-2-enoyl-[acp] + H2O (R04535, EC 4.2.1.59). Catalysed by 3-hydroxyacyl-[acyl-carrier-protein] dehydratase: fabZ.
Step 16: trans-Dec-2-enoyl-[acp] <=> Decanoyl-[acp]. Decanoyl-[acp] + NAD+ <=> trans-Dec-2-enoyl-[acp] + NADH + H+ (R04961, EC 1.3.1.9). Catalysed by enoyl-[acyl-carrier protein] reductase I: fabI. Alternatively: Decanoyl-[acp] + NADP+ <=> trans-Dec-2-enoyl-[acp] + NADPH + H+ (R04962, EC 1.3.1.10). Catalysed by enoyl-[acyl-carrier protein] reductase I: fabI.
Step 17: Decanoyl-[acp] + Malonyl-[acyl-carrier protein] <=> 3-Oxododecanoyl-[acp]. Decanoyl-[acp] + Malonyl-[acyl-carrier protein] <=> 3-Oxododecanoyl-[acp] + CO2 + Acyl-carrier protein (R04963, EC 2.3.1.179, 2.3.1.41). Catalysed by 3-oxoacyl-[acyl-carrier-protein] synthase I: RSPO_c02971; 3-oxoacyl-[acyl-carrier-protein] synthase II: fabF1.
Step 18: 3-Oxododecanoyl-[acp] <=> (3R)-3-Hydroxydodecanoyl-[acyl-carrier protein]. (3R)-3-Hydroxydodecanoyl-[acyl-carrier protein] + NADP+ <=> 3-Oxododecanoyl-[acp] + NADPH + H+ (R04964, EC 1.1.1.100). Catalysed by 3-oxoacyl-[acyl-carrier protein] reductase: RSPO_c01247, fabG1, RSPO_c02850, RSPO_c02963, RSPO_m01519.
Step 19: (3R)-3-Hydroxydodecanoyl-[acyl-carrier protein] <=> trans-Dodec-2-enoyl-[acp]. (3R)-3-Hydroxydodecanoyl-[acyl-carrier protein] <=> trans-Dodec-2-enoyl-[acp] + H2O (R04965, EC 4.2.1.59). Catalysed by 3-hydroxyacyl-[acyl-carrier-protein] dehydratase: fabZ.
Step 20: trans-Dodec-2-enoyl-[acp] <=> Dodecanoyl-[acyl-carrier protein]. Dodecanoyl-[acyl-carrier protein] + NAD+ <=> trans-Dodec-2-enoyl-[acp] + NADH + H+ (R04724, EC 1.3.1.9). Catalysed by enoyl-[acyl-carrier protein] reductase I: fabI. Alternatively: Dodecanoyl-[acyl-carrier protein] + NADP+ <=> trans-Dodec-2-enoyl-[acp] + NADPH + H+ (R04725, EC 1.3.1.10). Catalysed by enoyl-[acyl-carrier protein] reductase I: fabI.
Step 21: Dodecanoyl-[acyl-carrier protein] + Malonyl-[acyl-carrier protein] <=> 3-Oxotetradecanoyl-[acp]. Dodecanoyl-[acyl-carrier protein] + Malonyl-[acyl-carrier protein] <=> 3-Oxotetradecanoyl-[acp] + CO2 + Acyl-carrier protein (R04726, EC 2.3.1.179, 2.3.1.41). Catalysed by 3-oxoacyl-[acyl-carrier-protein] synthase I: RSPO_c02971; 3-oxoacyl-[acyl-carrier-protein] synthase II: fabF1.
Step 22: 3-Oxotetradecanoyl-[acp] <=> (3R)-3-Hydroxytetradecanoyl-[acyl-carrier protein]. (3R)-3-Hydroxytetradecanoyl-[acyl-carrier protein] + NADP+ <=> 3-Oxotetradecanoyl-[acp] + NADPH + H+ (R04566, EC 1.1.1.100). Catalysed by 3-oxoacyl-[acyl-carrier protein] reductase: RSPO_c01247, fabG1, RSPO_c02850, RSPO_c02963, RSPO_m01519.
Step 23: (3R)-3-Hydroxytetradecanoyl-[acyl-carrier protein] <=> trans-Tetradec-2-enoyl-[acp]. (3R)-3-Hydroxytetradecanoyl-[acyl-carrier protein] <=> trans-Tetradec-2-enoyl-[acp] + H2O (R04568, EC 4.2.1.59). Catalysed by 3-hydroxyacyl-[acyl-carrier-protein] dehydratase: fabZ.
Step 24: trans-Tetradec-2-enoyl-[acp] <=> Tetradecanoyl-[acp]. Tetradecanoyl-[acp] + NAD+ <=> trans-Tetradec-2-enoyl-[acp] + NADH + H+ (R04966, EC 1.3.1.9). Catalysed by enoyl-[acyl-carrier protein] reductase I: fabI. Alternatively: Tetradecanoyl-[acp] + NADP+ <=> trans-Tetradec-2-enoyl-[acp] + NADPH + H+ (R04967, EC 1.3.1.10). Catalysed by enoyl-[acyl-carrier protein] reductase I: fabI.
Step 25: Tetradecanoyl-[acp] + Malonyl-[acyl-carrier protein] <=> 3-Oxohexadecanoyl-[acp]. Tetradecanoyl-[acp] + Malonyl-[acyl-carrier protein] <=> 3-Oxohexadecanoyl-[acp] + CO2 + Acyl-carrier protein (R04968, EC 2.3.1.179, 2.3.1.41). Catalysed by 3-oxoacyl-[acyl-carrier-protein] synthase I: RSPO_c02971; 3-oxoacyl-[acyl-carrier-protein] synthase II: fabF1.
Step 26: 3-Oxohexadecanoyl-[acp] <=> (3R)-3-Hydroxypalmitoyl-[acyl-carrier protein]. (3R)-3-Hydroxypalmitoyl-[acyl-carrier protein] + NADP+ <=> 3-Oxohexadecanoyl-[acp] + NADPH + H+ (R04543, EC 1.1.1.100). Catalysed by 3-oxoacyl-[acyl-carrier protein] reductase: RSPO_c01247, fabG1, RSPO_c02850, RSPO_c02963, RSPO_m01519.
Step 27: (3R)-3-Hydroxypalmitoyl-[acyl-carrier protein] <=> trans-Hexadec-2-enoyl-[acp]. (3R)-3-Hydroxypalmitoyl-[acyl-carrier protein] <=> trans-Hexadec-2-enoyl-[acp] + H2O (R04544, EC 4.2.1.59). Catalysed by 3-hydroxyacyl-[acyl-carrier-protein] dehydratase: fabZ.
Step 28: trans-Hexadec-2-enoyl-[acp] <=> Hexadecanoyl-[acp]. Hexadecanoyl-[acp] + NAD+ <=> trans-Hexadec-2-enoyl-[acp] + NADH + H+ (R04969, EC 1.3.1.9). Catalysed by enoyl-[acyl-carrier protein] reductase I: fabI. Alternatively: Hexadecanoyl-[acp] + NADP+ <=> trans-Hexadec-2-enoyl-[acp] + NADPH + H+ (R04970, EC 1.3.1.10). Catalysed by enoyl-[acyl-carrier protein] reductase I: fabI.

Reaction sequence 2:
Step 1: Palmitoyl-CoA <=> trans-Hexadec-2-enoyl-CoA. Palmitoyl-CoA + FAD <=> trans-Hexadec-2-enoyl-CoA + FADH2 (R01279, EC 1.3.8.7, 1.3.99.-). Catalysed by acyl-CoA dehydrogenase: RSPO_c01414, caiA (RSPO_m00595), RSPO_m01247; acyl-CoA dehydrogenase: fadE (RSPO_c02849).
Step 2: trans-Hexadec-2-enoyl-CoA <=> (S)-3-Hydroxyhexadecanoyl-CoA. (S)-3-Hydroxyhexadecanoyl-CoA <=> trans-Hexadec-2-enoyl-CoA + H2O (R04738, EC 4.2.1.17). Catalysed by enoyl-CoA hydratase: paaF (RSPO_c00636).
Step 3: (S)-3-Hydroxyhexadecanoyl-CoA <=> 3-Oxopalmitoyl-CoA. (S)-3-Hydroxyhexadecanoyl-CoA + NAD+ <=> 3-Oxopalmitoyl-CoA + NADH + H+ (R04737, EC 1.1.1.35). Catalysed by 3-hydroxyacyl-CoA dehydrogenase: fadB (RSPO_c01795), RSPO_c02920.
Step 4: 3-Oxopalmitoyl-CoA <=> Tetradecanoyl-CoA + Acetyl-CoA. Tetradecanoyl-CoA + Acetyl-CoA <=> CoA + 3-Oxopalmitoyl-CoA (R03991, EC 2.3.1.16). Catalysed by acetyl-CoA acyltransferase: RSPO_c02919.
Step 5: Tetradecanoyl-CoA <=> trans-Tetradec-2-enoyl-CoA. Tetradecanoyl-CoA + FAD <=> trans-Tetradec-2-enoyl-CoA + FADH2 (R03990, EC 1.3.8.7, 1.3.99.-). Catalysed by acyl-CoA dehydrogenase: RSPO_c01414, caiA, RSPO_m01247; acyl-CoA dehydrogenase: fadE.
Step 6: trans-Tetradec-2-enoyl-CoA <=> (S)-3-Hydroxytetradecanoyl-CoA. (S)-3-Hydroxytetradecanoyl-CoA <=> trans-Tetradec-2-enoyl-CoA + H2O (R04740, EC 4.2.1.17). Catalysed by enoyl-CoA hydratase: paaF.
Step 7: (S)-3-Hydroxytetradecanoyl-CoA <=> 3-Oxotetradecanoyl-CoA. (S)-3-Hydroxytetradecanoyl-CoA + NAD+ <=> 3-Oxotetradecanoyl-CoA + NADH (R04739, EC 1.1.1.35). Catalysed by 3-hydroxyacyl-CoA dehydrogenase: fadB, RSPO_c02920.
Step 8: 3-Oxotetradecanoyl-CoA <=> Lauroyl-CoA + Acetyl-CoA. Lauroyl-CoA + Acetyl-CoA <=> CoA + 3-Oxotetradecanoyl-CoA (R03858, EC 2.3.1.16). Catalysed by acetyl-CoA acyltransferase: RSPO_c02919.
Step 9: Lauroyl-CoA <=> 2-trans-Dodecenoyl-CoA. Lauroyl-CoA + FAD <=> 2-trans-Dodecenoyl-CoA + FADH2 (R03857, EC 1.3.8.7, 1.3.99.-). Catalysed by acyl-CoA dehydrogenase: RSPO_c01414, caiA, RSPO_m01247; acyl-CoA dehydrogenase: fadE.
Step 10: 2-trans-Dodecenoyl-CoA <=> (S)-3-Hydroxydodecanoyl-CoA. (S)-3-Hydroxydodecanoyl-CoA <=> 2-trans-Dodecenoyl-CoA + H2O (R04170, EC 4.2.1.17). Catalysed by enoyl-CoA hydratase: paaF.
Step 11: (S)-3-Hydroxydodecanoyl-CoA <=> 3-Oxododecanoyl-CoA. (S)-3-Hydroxydodecanoyl-CoA + NAD+ <=> 3-Oxododecanoyl-CoA + NADH + H+ (R04741, EC 1.1.1.35). Catalysed by 3-hydroxyacyl-CoA dehydrogenase: fadB, RSPO_c02920.
Step 12: 3-Oxododecanoyl-CoA <=> Decanoyl-CoA + Acetyl-CoA. Decanoyl-CoA + Acetyl-CoA <=> CoA + 3-Oxododecanoyl-CoA (R04742, EC 2.3.1.16). Catalysed by acetyl-CoA acyltransferase: RSPO_c02919.
Step 13: Decanoyl-CoA <=> trans-Dec-2-enoyl-CoA. Decanoyl-CoA + FAD <=> trans-Dec-2-enoyl-CoA + FADH2 (R04754, EC 1.3.8.7, 1.3.99.-). Catalysed by acyl-CoA dehydrogenase: RSPO_c01414, caiA, RSPO_m01247; acyl-CoA dehydrogenase: fadE.
Step 14: trans-Dec-2-enoyl-CoA <=> (S)-Hydroxydecanoyl-CoA. (S)-Hydroxydecanoyl-CoA <=> trans-Dec-2-enoyl-CoA + H2O (R04744, EC 4.2.1.17). Catalysed by enoyl-CoA hydratase: paaF.
Step 15: (S)-Hydroxydecanoyl-CoA <=> 3-Oxodecanoyl-CoA. (S)-Hydroxydecanoyl-CoA + NAD+ <=> 3-Oxodecanoyl-CoA + NADH + H+ (R04743, EC 1.1.1.35). Catalysed by 3-hydroxyacyl-CoA dehydrogenase: fadB, RSPO_c02920.
Step 16: 3-Oxodecanoyl-CoA <=> Octanoyl-CoA + Acetyl-CoA. Octanoyl-CoA + Acetyl-CoA <=> CoA + 3-Oxodecanoyl-CoA (R03778, EC 2.3.1.16). Catalysed by acetyl-CoA acyltransferase: RSPO_c02919.
Step 17: Octanoyl-CoA <=> trans-Oct-2-enoyl-CoA. Octanoyl-CoA + FAD <=> trans-Oct-2-enoyl-CoA + FADH2 (R03777, EC 1.3.8.7, 1.3.99.-). Catalysed by acyl-CoA dehydrogenase: RSPO_c01414, caiA, RSPO_m01247; acyl-CoA dehydrogenase: fadE.
Step 18: trans-Oct-2-enoyl-CoA <=> (S)-3-Hydroxyoctanoyl-CoA. (S)-3-Hydroxyoctanoyl-CoA <=> trans-Oct-2-enoyl-CoA + H2O (R04746, EC 4.2.1.17). Catalysed by enoyl-CoA hydratase: paaF.
Step 19: (S)-3-Hydroxyoctanoyl-CoA <=> 3-Oxooctanoyl-CoA. (S)-3-Hydroxyoctanoyl-CoA + NAD+ <=> 3-Oxooctanoyl-CoA + NADH + H+ (R04745, EC 1.1.1.35). Catalysed by 3-hydroxyacyl-CoA dehydrogenase: fadB, RSPO_c02920.
Step 20: 3-Oxooctanoyl-CoA <=> Hexanoyl-CoA + Acetyl-CoA. Hexanoyl-CoA + Acetyl-CoA <=> CoA + 3-Oxooctanoyl-CoA (R04747, EC 2.3.1.16). Catalysed by acetyl-CoA acyltransferase: RSPO_c02919.
Step 21: Hexanoyl-CoA <=> trans-Hex-2-enoyl-CoA. Hexanoyl-CoA + FAD <=> trans-Hex-2-enoyl-CoA + FADH2 (R04751, EC 1.3.8.1, 1.3.8.7, 1.3.99.-). Catalysed by butyryl-CoA dehydrogenase: RSPO_c03132; acyl-CoA dehydrogenase: RSPO_c01414, caiA, RSPO_m01247; acyl-CoA dehydrogenase: fadE.
Step 22: trans-Hex-2-enoyl-CoA <=> (S)-Hydroxyhexanoyl-CoA. (S)-Hydroxyhexanoyl-CoA <=> trans-Hex-2-enoyl-CoA + H2O (R04749, EC 4.2.1.17). Catalysed by enoyl-CoA hydratase: paaF.
Step 23: (S)-Hydroxyhexanoyl-CoA <=> 3-Oxohexanoyl-CoA. (S)-Hydroxyhexanoyl-CoA + NAD+ <=> 3-Oxohexanoyl-CoA + NADH + H+ (R04748, EC 1.1.1.35). Catalysed by 3-hydroxyacyl-CoA dehydrogenase: fadB, RSPO_c02920.
Step 24: 3-Oxohexanoyl-CoA <=> Butanoyl-CoA + Acetyl-CoA. Acetyl-CoA + Butanoyl-CoA <=> CoA + 3-Oxohexanoyl-CoA (R01177, EC 2.3.1.16, 2.3.1.9). Catalysed by acetyl-CoA C-acetyltransferase: phaA (RSPO_c01713), RSPO_c01719, fadA (RSPO_c01797), atoB (RSPO_c03130); acetyl-CoA acyltransferase: RSPO_c02919.
Step 25: Butanoyl-CoA <=> Crotonoyl-CoA. Butanoyl-CoA + FAD <=> FADH2 + Crotonoyl-CoA (R01175, EC 1.3.8.1, 1.3.8.7, 1.3.99.-). Catalysed by butyryl-CoA dehydrogenase: RSPO_c03132; acyl-CoA dehydrogenase: RSPO_c01414, caiA, RSPO_m01247; acyl-CoA dehydrogenase: fadE.
Step 26: Crotonoyl-CoA <=> (S)-3-Hydroxybutanoyl-CoA. (S)-3-Hydroxybutanoyl-CoA <=> Crotonoyl-CoA + H2O (R03026, EC 4.2.1.17). Catalysed by enoyl-CoA hydratase: paaF.
Step 27: (S)-3-Hydroxybutanoyl-CoA <=> Acetoacetyl-CoA. (S)-3-Hydroxybutanoyl-CoA + NAD+ <=> Acetoacetyl-CoA + NADH + H+ (R01975, EC 1.1.1.35). Catalysed by 3-hydroxyacyl-CoA dehydrogenase: fadB, RSPO_c02920.
Step 28: Acetoacetyl-CoA <=> Acetyl-CoA. 2 Acetyl-CoA <=> CoA + Acetoacetyl-CoA (R00238, EC 2.3.1.16, 2.3.1.9). Catalysed by acetyl-CoA C-acetyltransferase: phaA, RSPO_c01719, fadA, atoB; acetyl-CoA acyltransferase: RSPO_c02919.

Reaction sequence 3 (genes listed for only part of it):
Step 1: GTP <=> Formamidopyrimidine nucleoside triphosphate. GTP + H2O <=> Formamidopyrimidine nucleoside triphosphate (R00428, EC 3.5.4.16). Catalysed by GTP cyclohydrolase IB: RSPO_c01210.
Step 2: Formamidopyrimidine nucleoside triphosphate <=> 2,5-Diaminopyrimidine nucleoside triphosphate. Formamidopyrimidine nucleoside triphosphate + H2O <=> 2,5-Diaminopyrimidine nucleoside triphosphate + Formate (R05046, EC 3.5.4.16). Catalysed by GTP cyclohydrolase IB: RSPO_c01210.
Step 3: 2,5-Diaminopyrimidine nucleoside triphosphate <=> 2,5-Diamino-6-(5'-triphosphoryl-3',4'-trihydroxy-2'-oxopentyl)-amino-4-oxopyrimidine (R05048, EC 3.5.4.16). Catalysed by GTP cyclohydrolase IB: RSPO_c01210.
Step 4: 2,5-Diamino-6-(5'-triphosphoryl-3',4'-trihydroxy-2'-oxopentyl)-amino-4-oxopyrimidine <=> 7,8-Dihydroneopterin 3'-triphosphate. 7,8-Dihydroneopterin 3'-triphosphate + H2O <=> 2,5-Diamino-6-(5'-triphosphoryl-3',4'-trihydroxy-2'-oxopentyl)-amino-4-oxopyrimidine (R04639, EC 3.5.4.16). Catalysed by GTP cyclohydrolase IB: RSPO_c01210.
Step 5: 7,8-Dihydroneopterin 3'-triphosphate <=> Dihydroneopterin phosphate. 7,8-Dihydroneopterin 3'-triphosphate + H2O <=> Dihydroneopterin phosphate + Diphosphate (R04638, EC 3.6.1.67). Catalysed by dihydroneopterin triphosphate diphosphatase: nudB (RSPO_c02926).
Step 6: Dihydroneopterin phosphate <=> 7,8-Dihydroneopterin. Reaction R04621. No gene is listed for this step.
  Alternative to steps 5-6: 7,8-Dihydroneopterin 3'-triphosphate <=> 7,8-Dihydroneopterin. 7,8-Dihydroneopterin 3'-triphosphate + 3 H2O <=> 7,8-Dihydroneopterin + 3 Orthophosphate (R04620, EC 3.1.3.1). Catalysed by alkaline phosphatase: phoA (RSPO_c03262), RSPO_c03263.
Step 7: 7,8-Dihydroneopterin <=> 6-(Hydroxymethyl)-7,8-dihydropterin. 7,8-Dihydroneopterin <=> Glycolaldehyde + 6-(Hydroxymethyl)-7,8-dihydropterin (R03504, EC 4.1.2.25). Catalysed by 7,8-dihydroneopterin aldolase/epimerase/oxygenase: folB (RSPO_c03208).
Step 8: 6-(Hydroxymethyl)-7,8-dihydropterin <=> 6-Hydroxymethyl-7,8-dihydropterin diphosphate. ATP + 6-(Hydroxymethyl)-7,8-dihydropterin <=> AMP + 6-Hydroxymethyl-7,8-dihydropterin diphosphate (R03503, EC 2.7.6.3). Catalysed by 2-amino-4-hydroxy-6-hydroxymethyldihydropteridine diphosphokinase: folK (RSPO_c00874).
Step 9: From the product of step 7: 6-(Hydroxymethyl)-7,8-dihydropterin <=> Dihydropteroate. 6-(Hydroxymethyl)-7,8-dihydropterin + 4-Aminobenzoate <=> Dihydropteroate + H2O (R03066, EC 2.5.1.15). Catalysed by dihydropteroate synthase: folP (RSPO_c01577).
Step 10: From the product of step 8: 6-Hydroxymethyl-7,8-dihydropterin diphosphate <=> Dihydropteroate. 6-Hydroxymethyl-7,8-dihydropterin diphosphate + 4-Aminobenzoate <=> Diphosphate + Dihydropteroate (R03067, EC 2.5.1.15). Catalysed by dihydropteroate synthase: folP.
Step 11: Dihydropteroate <=> Dihydrofolate. ATP + Dihydropteroate + L-Glutamate <=> ADP + Orthophosphate + Dihydrofolate (R02237, EC 6.3.2.12, 6.3.2.17). Catalysed by dihydrofolate synthase / folylpolyglutamate synthase: folC (RSPO_c01461).
Step 12: Dihydrofolate <=> Tetrahydrofolate. Tetrahydrofolate + NAD+ <=> Dihydrofolate + NADH + H+ (R00936, EC 1.5.1.3). Catalysed by dihydrofolate reductase: folA (RSPO_c02410). Alternatively: Tetrahydrofolate + NADP+ <=> Dihydrofolate + NADPH + H+ (R00939, EC 1.5.1.3). Catalysed by dihydrofolate reductase: folA.

Reaction sequence 4:
Step 1: Acetyl-CoA + Oxaloacetate <=> Citrate. Citrate + CoA <=> Acetyl-CoA + H2O + Oxaloacetate (R00351, EC 2.3.3.1, 2.3.3.5). Catalysed by citrate synthase: gltA (RSPO_c01447); 2-methylcitrate synthase: prpC (RSPO_c01436), prpC (RSPO_m00104).
Step 2: Citrate <=> Isocitrate. Citrate <=> cis-Aconitate + H2O (R01325, EC 4.2.1.3). Catalysed by aconitate hydratase: acnA1 (RSPO_c01433), acnA3 (RSPO_m00179). Then: Isocitrate <=> cis-Aconitate + H2O (R01900, EC 4.2.1.3). Catalysed by aconitate hydratase: acnA1, acnA3. Alternatively: Citrate <=> Isocitrate (R01324, EC 4.2.1.3). Catalysed by aconitate hydratase: acnA1, acnA3.
Step 3: Isocitrate <=> 2-Oxoglutarate. Isocitrate + NADP+ <=> Oxalosuccinate + NADPH + H+ (R01899, EC 1.1.1.42). Catalysed by isocitrate dehydrogenase: icd (RSPO_c00965). Then: Oxalosuccinate <=> 2-Oxoglutarate + CO2 (R00268, EC 1.1.1.42). Catalysed by isocitrate dehydrogenase: icd. Alternatively: Isocitrate + NADP+ <=> 2-Oxoglutarate + CO2 + NADPH + H+ (R00267, EC 1.1.1.42). Catalysed by isocitrate dehydrogenase: icd.
Step 4: 2-Oxoglutarate + Enzyme N6-(lipoyl)lysine => [Dihydrolipoyllysine-residue succinyltransferase] S-succinyldihydrolipoyllysine. 2-Oxoglutarate + Thiamin diphosphate <=> 3-Carboxy-1-hydroxypropyl-ThPP + CO2 (R00621, EC 1.2.4.2). Catalysed by 2-oxoglutarate dehydrogenase E1 component: odhA (RSPO_c02093). Then: 3-Carboxy-1-hydroxypropyl-ThPP + Enzyme N6-(lipoyl)lysine <=> [Dihydrolipoyllysine-residue succinyltransferase] S-succinyldihydrolipoyllysine + Thiamin diphosphate (R03316, EC 1.2.4.2). Catalysed by 2-oxoglutarate dehydrogenase E1 component: odhA. Alternatively: 2-Oxoglutarate + Enzyme N6-(lipoyl)lysine <=> [Dihydrolipoyllysine-residue succinyltransferase] S-succinyldihydrolipoyllysine + CO2 (R01700, EC 1.2.4.2). Catalysed by 2-oxoglutarate dehydrogenase E1 component: odhA.
Step 5: [Dihydrolipoyllysine-residue succinyltransferase] S-succinyldihydrolipoyllysine => Succinyl-CoA + Enzyme N6-(dihydrolipoyl)lysine. Succinyl-CoA + Enzyme N6-(dihydrolipoyl)lysine <=> CoA + [Dihydrolipoyllysine-residue succinyltransferase] S-succinyldihydrolipoyllysine (R02570, EC 2.3.1.61). Catalysed by 2-oxoglutarate dehydrogenase E2 component (dihydrolipoamide succinyltransferase): sucB (RSPO_c02091).
Step 6: Enzyme N6-(dihydrolipoyl)lysine <=> Enzyme N6-(lipoyl)lysine. Enzyme N6-(dihydrolipoyl)lysine + NAD+ <=> Enzyme N6-(lipoyl)lysine + NADH + H+ (R07618, EC 1.8.1.4). Catalysed by dihydrolipoyl dehydrogenase: pdhL (RSPO_c01679), lpdA (RSPO_c02090).
Step 7: Succinyl-CoA <=> Succinate. ATP + Succinate + CoA <=> ADP + Orthophosphate + Succinyl-CoA (R00405, EC 6.2.1.5). Catalysed by succinyl-CoA synthetase alpha subunit: sucD (RSPO_c02825); succinyl-CoA synthetase beta subunit: sucC (RSPO_c02826).
Step 8: Succinate <=> Fumarate. Quinone + Succinate <=> Hydroquinone + Fumarate (R02164, EC 1.3.5.1). Catalysed by succinate dehydrogenase flavoprotein subunit: sdhA (RSPO_c01444); succinate dehydrogenase iron-sulfur subunit: sdhB (RSPO_c01445); succinate dehydrogenase cytochrome b subunit: sdhC (RSPO_c01442); succinate dehydrogenase membrane anchor subunit: sdhD (RSPO_c01443).
Step 9: Fumarate <=> (S)-Malate. (S)-Malate <=> Fumarate + H2O (R01082, EC 4.2.1.2). Catalysed by fumarate hydratase, class I: fumA (RSPO_c01484); fumarate hydratase, class II: fumC (RSPO_m00715).
Step 10: (S)-Malate <=> Oxaloacetate. (S)-Malate + NAD+ <=> Oxaloacetate + NADH + H+ (R00342, EC 1.1.1.37). Catalysed by malate dehydrogenase: mdh (RSPO_c01440). Alternatively: (S)-Malate + Quinone <=> Oxaloacetate + Hydroquinone (R00361, EC 1.1.5.4). Catalysed by malate dehydrogenase (quinone): mqo (RSPO_m01130).

Reaction sequence 5:
Step 1: Pyruvate <=> (S)-2-Acetolactate. (S)-2-Acetolactate + CO2 <=> 2 Pyruvate (R00226, EC 2.2.1.6). Catalysed by acetolactate synthase I/II/III large subunit: ilvI (RSPO_c01356), ilvG (RSPO_c02002); acetolactate synthase I/III small subunit: ilvH (RSPO_c01357).
Step 2: (S)-2-Acetolactate <=> 3-Hydroxy-3-methyl-2-oxobutanoic acid (R05071, EC 1.1.1.86). Catalysed by ketol-acid reductoisomerase: ilvC (RSPO_c01358).
Step 3: 3-Hydroxy-3-methyl-2-oxobutanoic acid => (R)-2,3-Dihydroxy-3-methylbutanoate. (R)-2,3-Dihydroxy-3-methylbutanoate + NADP+ <=> 3-Hydroxy-3-methyl-2-oxobutanoic acid + NADPH + H+ (R04440, EC 1.1.1.86). Catalysed by ketol-acid reductoisomerase: ilvC.
  Alternative to steps 2-3: (S)-2-Acetolactate => (R)-2,3-Dihydroxy-3-methylbutanoate. (R)-2,3-Dihydroxy-3-methylbutanoate + NADP+ <=> (S)-2-Acetolactate + NADPH + H+ (R04439, EC 1.1.1.86). Catalysed by ketol-acid reductoisomerase: ilvC.
Step 4: (R)-2,3-Dihydroxy-3-methylbutanoate <=> 3-Methyl-2-oxobutanoic acid. (R)-2,3-Dihydroxy-3-methylbutanoate <=> 3-Methyl-2-oxobutanoic acid + H2O (R04441, EC 4.2.1.9). Catalysed by dihydroxy-acid dehydratase: ilvD (RSPO_c01039).
Step 5: 3-Methyl-2-oxobutanoic acid <=> L-Valine. L-Valine + 2-Oxoglutarate <=> 3-Methyl-2-oxobutanoic acid + L-Glutamate (R01214, EC 2.6.1.42). Catalysed by branched-chain amino acid aminotransferase: ilvE (RSPO_c02796), ilvE2 (RSPO_m00526).
Step 6: New starting compound: 2-Oxobutanoate <=> (S)-2-Aceto-2-hydroxybutanoate. Pyruvate + 2-Oxobutanoate <=> (S)-2-Aceto-2-hydroxybutanoate + CO2 (R08648, EC 2.2.1.6). Catalysed by acetolactate synthase I/II/III large subunit: ilvI, ilvG; acetolactate synthase I/III small subunit: ilvH.
Step 7: (S)-2-Aceto-2-hydroxybutanoate <=> (R)-3-Hydroxy-3-methyl-2-oxopentanoate (R05069, EC 1.1.1.86). Catalysed by ketol-acid reductoisomerase: ilvC.
Step 8: (R)-3-Hydroxy-3-methyl-2-oxopentanoate => (R)-2,3-Dihydroxy-3-methylpentanoate. (R)-2,3-Dihydroxy-3-methylpentanoate + NADP+ <=> (R)-3-Hydroxy-3-methyl-2-oxopentanoate + NADPH + H+ (R05068, EC 1.1.1.86). Catalysed by ketol-acid reductoisomerase: ilvC.
Step 9: (R)-2,3-Dihydroxy-3-methylpentanoate <=> (S)-3-Methyl-2-oxopentanoic acid. (R)-2,3-Dihydroxy-3-methylpentanoate <=> (S)-3-Methyl-2-oxopentanoic acid + H2O (R05070, EC 4.2.1.9). Catalysed by dihydroxy-acid dehydratase: ilvD.
Step 10: (S)-3-Methyl-2-oxopentanoic acid <=> L-Isoleucine. L-Isoleucine + 2-Oxoglutarate <=> (S)-3-Methyl-2-oxopentanoic acid + L-Glutamate (R02199, EC 2.6.1.42). Catalysed by branched-chain amino acid aminotransferase: ilvE, ilvE2.

Reaction sequence 6:
Step 1: 5-Phospho-alpha-D-ribose 1-diphosphate + L-Glutamine <=> 5-Phosphoribosylamine. 5-Phosphoribosylamine + Diphosphate + L-Glutamate <=> L-Glutamine + 5-Phospho-alpha-D-ribose 1-diphosphate + H2O (R01072, EC 2.4.2.14). Catalysed by amidophosphoribosyltransferase: purF (RSPO_c01464).
Step 2: 5-Phosphoribosylamine <=> 5'-Phosphoribosylglycinamide. ATP + 5-Phosphoribosylamine + Glycine <=> ADP + Orthophosphate + 5'-Phosphoribosylglycinamide (R04144, EC 6.3.4.13). Catalysed by phosphoribosylamine---glycine ligase: purD (RSPO_c01243).
Step 3: 5'-Phosphoribosylglycinamide <=> 5'-Phosphoribosyl-N-formylglycinamide. 10-Formyltetrahydrofolate + 5'-Phosphoribosylglycinamide <=> Tetrahydrofolate + 5'-Phosphoribosyl-N-formylglycinamide (R04325, EC 2.1.2.2). Catalysed by phosphoribosylglycinamide formyltransferase 1: purN (RSPO_c00992).
Step 4: 5'-Phosphoribosyl-N-formylglycinamide <=> 2-(Formamido)-N1-(5'-phosphoribosyl)acetamidine. ATP + 5'-Phosphoribosyl-N-formylglycinamide + L-Glutamine + H2O <=> ADP + Orthophosphate + 2-(Formamido)-N1-(5'-phosphoribosyl)acetamidine + L-Glutamate (R04463, EC 6.3.5.3). Catalysed by phosphoribosylformylglycinamidine synthase: purL (RSPO_c01760).
Step 5: 2-(Formamido)-N1-(5'-phosphoribosyl)acetamidine <=> Aminoimidazole ribotide. ATP + 2-(Formamido)-N1-(5'-phosphoribosyl)acetamidine <=> ADP + Orthophosphate + Aminoimidazole ribotide (R04208, EC 6.3.3.1). Catalysed by phosphoribosylformylglycinamidine cyclo-ligase: purM (RSPO_c00879).
Step 6: Aminoimidazole ribotide <=> 5-Carboxyamino-1-(5-phospho-D-ribosyl)imidazole. ATP + Aminoimidazole ribotide + HCO3- <=> ADP + Orthophosphate + 5-Carboxyamino-1-(5-phospho-D-ribosyl)imidazole (R07404, EC 6.3.4.18). Catalysed by 5-(carboxyamino)imidazole ribonucleotide synthase: purK (RSPO_c02787).
Step 7: 5-Carboxyamino-1-(5-phospho-D-ribosyl)imidazole <=> 1-(5-Phospho-D-ribosyl)-5-amino-4-imidazolecarboxylate (R07405, EC 5.4.99.18). Catalysed by 5-(carboxyamino)imidazole ribonucleotide mutase: purE (RSPO_c02788).
Step 8: 1-(5-Phospho-D-ribosyl)-5-amino-4-imidazolecarboxylate <=> 1-(5'-Phosphoribosyl)-5-amino-4-(N-succinocarboxamide)-imidazole. ATP + 1-(5-Phospho-D-ribosyl)-5-amino-4-imidazolecarboxylate + L-Aspartate <=> ADP + Orthophosphate + 1-(5'-Phosphoribosyl)-5-amino-4-(N-succinocarboxamide)-imidazole (R04591, EC 6.3.2.6). Catalysed by phosphoribosylaminoimidazole-succinocarboxamide synthase: purC (RSPO_c02789).
Step 9: 1-(5'-Phosphoribosyl)-5-amino-4-(N-succinocarboxamide)-imidazole <=> 1-(5'-Phosphoribosyl)-5-amino-4-imidazolecarboxamide. 1-(5'-Phosphoribosyl)-5-amino-4-(N-succinocarboxamide)-imidazole <=> Fumarate + 1-(5'-Phosphoribosyl)-5-amino-4-imidazolecarboxamide (R04559, EC 4.3.2.2). Catalysed by adenylosuccinate lyase: purB (RSPO_c00781).
Step 10: 1-(5'-Phosphoribosyl)-5-amino-4-imidazolecarboxamide <=> 1-(5'-Phosphoribosyl)-5-formamido-4-imidazolecarboxamide. 10-Formyltetrahydrofolate + 1-(5'-Phosphoribosyl)-5-amino-4-imidazolecarboxamide <=> Tetrahydrofolate + 1-(5'-Phosphoribosyl)-5-formamido-4-imidazolecarboxamide (R04560, EC 2.1.2.3). Catalysed by phosphoribosylaminoimidazolecarboxamide formyltransferase / IMP cyclohydrolase: purH (RSPO_c02886).
Step 11: 1-(5'-Phosphoribosyl)-5-formamido-4-imidazolecarboxamide <=> IMP. IMP + H2O <=> 1-(5'-Phosphoribosyl)-5-formamido-4-imidazolecarboxamide (R01127, EC 3.5.4.10). Catalysed by phosphoribosylaminoimidazolecarboxamide formyltransferase / IMP cyclohydrolase: purH.

Reaction sequence 7:
Step 1: L-Glutamate <=> L-Glutamyl-tRNA(Glu). tRNA(Glu) + L-Glutamate + ATP <=> L-Glutamyl-tRNA(Glu) + Diphosphate + AMP (R05578, EC 6.1.1.17). Catalysed by glutamyl-tRNA synthetase: gltX (RSPO_c02191).
Step 2: L-Glutamyl-tRNA(Glu) <=> (S)-4-Amino-5-oxopentanoate. L-Glutamyl-tRNA(Glu) + NADPH + H+ <=> (S)-4-Amino-5-oxopentanoate + tRNA(Glu) + NADP+ (R04109, EC 1.2.1.70). Catalysed by glutamyl-tRNA reductase: hemA (RSPO_c00607).
Step 3: (S)-4-Amino-5-oxopentanoate <=> 5-Aminolevulinate. 5-Aminolevulinate <=> (S)-4-Amino-5-oxopentanoate (R02272, EC 5.4.3.8). Catalysed by glutamate-1-semialdehyde 2,1-aminomutase: hemL (RSPO_c02704).

The pathway described above: Metabolic pathways - Ralstonia solanacearum Po82
KEGG pathway rsn01100
Class: Pathway map
